glycine cleavage in an organism or community that the file does not name
Subsystem of SRR22360833_bin.19 (ParkinsonLab/Chicken_microbiome), a genome-scale metabolic model of an organism or community that the file does not name. It holds 9 reactions and 3 genes.

reaction | equation | compartment | EC | gene rule | PMID
rxn00154_c0: pyruvate:NAD+ 2-oxidoreductase (CoA-acetylating) | NAD + Pyruvate + CoA -> NADH + CO2 + Acetyl-CoA | cytosol | 1.8.1.4, 1.6.4.3 | k141_144605_9802_8480 | -
rxn00908_c0: glycine synthase | NAD + Glycine + Tetrahydrofolate -> NH3 + NADH + CO2 + 5-10-Methylenetetrahydrofolate | cytosol | 1.8.1.4, 1.6.4.3 | k141_144605_9802_8480 or k141_182768_46_1221 or k141_7409_1337_189 | -
rxn01241_c0: Dihydrolipoamide:NAD+ oxidoreductase | NAD + Dihydrolipoamide <-> H+ + NADH + Lipoamide | cytosol | 1.8.1.4, 1.6.4.3 | k141_144605_9802_8480 | -
rxn01418_c0: 2-oxoadipate dehydrogenase complex | H+ + NAD + CoA + 2-Oxoadipate -> NADH + CO2 + Glutaryl-CoA | cytosol | 1.8.1.4, 1.6.4.3 | k141_144605_9802_8480 | -
rxn01652_c0: S-Aminomethyldihydrolipoylprotein:(6S)-tetrahydrofolate aminomethyltransferase (ammonia-forming) | H2O + 5-10-Methenyltetrahydrofolate <-> H+ + 5-Formyltetrahydrofolate | cytosol | 2.1.2.10 | k141_182768_46_1221 or k141_7409_1337_189 | -
rxn06600_c0: S-aminomethyldihydrolipoylprotein:(6S)-tetrahydrofolate aminomethyltransferase (ammonia-forming) | Tetrahydrofolate + S-Aminomethyldihydrolipoylprotein -> NH3 + 5-10-Methylenetetrahydrofolate + Dihydrolipolprotein | cytosol | 2.1.2.10 | k141_182768_46_1221 or k141_7409_1337_189 | -
rxn06493_c0: dihydrolipoylprotein:NAD+ oxidoreductase | NAD + Dihydrolipolprotein <-> H+ + NADH + Lipoylprotein | cytosol | 1.8.1.4, 1.6.4.3 | k141_144605_9802_8480 | -
rxn08094_c0: 2-Oxoglutarate dehydrogenase complex | NAD + CoA + 2-Oxoglutarate -> NADH + CO2 + Succinyl-CoA | cytosol | 1.8.1.4, 1.6.4.3 | k141_144605_9802_8480 | -
rxn15694_c0: enzyme N6-(dihydrolipoyl)lysine:NAD+ oxidoreductase | NAD + Dihydrolipoamide-E <-> H+ + NADH + Enzyme N6-(lipoyl)lysine | cytosol | 1.8.1.4, 1.6.4.3 | k141_144605_9802_8480 | -

Genes: k141_144605_9802_8480, k141_182768_46_1221, k141_7409_1337_189